SRR9205709.asm1 (Gibbons-Lab/2021_microbiome_course_data): Glycine and Serine Metabolism
Organism: an organism or community that the file does not name
14 reactions and 19 genes.
The model file names no subsystems; reactions are grouped by the subsystem or pathway that their identifiers have in BiGG, VMH, KEGG or MetaCyc, so a group may be only a fragment of its pathway.

- (S)-2-Hydroxyglutarate + Nicotinamide adenine dinucleotide <=> 2-Oxoglutarate + H+ + Nicotinamide adenine dinucleotide - reduced in the cytosol. (S)-alpha-hydroxyglutarate dehydrogenase (EC 1.1.1.272, 1.1.1.399), encoded by k141_112_334.
- Nicotinamide adenine dinucleotide phosphate + D-Serine <=> 2-Aminomalonate semialdehyde + H+ + Nicotinamide adenine dinucleotide phosphate - reduced in the cytosol. D-serine dehydrogenase, encoded by k141_29_69.
- Nicotinamide adenine dinucleotide phosphate + L-Serine <=> 2-Aminomalonate semialdehyde + H+ + Nicotinamide adenine dinucleotide phosphate - reduced in the cytosol. L-serine dehydrogenase (EC 1.1.1.276), encoded by k141_29_69.
- ATP + (R)-Glycerate => D-Glycerate 2-phosphate + ADP + H+ in the cytosol. Glycerate kinase (EC 2.7.1.165, 2.7.1.31), encoded by k141_4_369.
- L-Aspartate 4-semialdehyde + H+ + Nicotinamide adenine dinucleotide - reduced => L-Homoserine + Nicotinamide adenine dinucleotide in the cytosol. Homoserine dehydrogenase  NADH   irreversible (EC 1.1.1.3), encoded by k141_98_6.
- 3-Phospho-D-glycerate + Nicotinamide adenine dinucleotide => 3-Phosphohydroxypyruvate + H+ + Nicotinamide adenine dinucleotide - reduced in the cytosol. Phosphoglycerate dehydrogenase (EC 1.1.1.95), encoded by k141_112_280 or k141_112_334 or k141_14_119 or k141_31_3 or (k141_112_334 and k141_14_119).
- 3-Phosphohydroxypyruvate + L-Glutamate => 2-Oxoglutarate + O-Phospho-L-serine in the cytosol. Phosphoserine transaminase (EC 2.6.1.52), encoded by k141_112_281 or k141_32_24.
- H2O + O-Phospho-L-serine => Phosphate + L-Serine in the cytosol. Phosphoserine phosphatase (L-serine) (EC 3.1.3.3), encoded by k141_103_118.
- L-Serine + 5,6,7,8-Tetrahydrofolate <=> Glycine + H2O + 5,10-Methylenetetrahydrofolate in the cytosol. Glycine hydroxymethyltransferase, reversible (EC 2.1.2.1), encoded by k141_38_26.
- Acetyl-CoA + Glycine <=> L-2-Amino-3-oxobutanoate + Coenzyme A in the cytosol. Glycine C-acetyltransferase (EC 2.3.1.29, 2.3.1.37), encoded by k141_36_15.
- L-Serine => Ammonium + Pyruvate in the cytosol. L-serine deaminase (EC 4.3.1.15, 4.3.1.17, 4.3.1.19), encoded by k141_105_56 or k141_45_87.
- H2O + O2 + Sarcosine => Formaldehyde + Glycine + Hydrogen peroxide in the cytosol. Sarcosine oxidase (EC 1.5.3.1), encoded by k141_57_22.
- D-Serine => Ammonium + Pyruvate in the cytosol. D-serine deaminase (EC 4.3.1.18), encoded by k141_45_87.
- Nicotinamide adenine dinucleotide + L-Threonine => L-2-Amino-3-oxobutanoate + H+ + Nicotinamide adenine dinucleotide - reduced in the cytosol. L-threonine dehydrogenase (EC 1.1.1.103), encoded by k141_36_14 or k141_40_92 or k141_62_281 or k141_62_99.

Genes: k141_112_334, k141_29_69, k141_38_26, k141_36_15, k141_4_369, k141_98_6, k141_112_280, k141_14_119, k141_31_3, k141_112_281, k141_32_24, k141_103_118, k141_57_22, k141_45_87, k141_105_56, k141_36_14, k141_40_92, k141_62_281, k141_62_99